synechococcus_standard (Robaina/cgem_galapagos): Transport
Organism: Synechococcus elongatus PCC 7942 = FACHB-805
7 reactions and 8 genes.
The model file names no subsystems; reactions are grouped by the subsystem or pathway that their identifiers have in BiGG, VMH, KEGG or MetaCyc, so a group may be only a fragment of its pathway.

1. NAD(P)H dehydrogenase (plastoquinone-8 & 4 protons)( Thylakoid)
   2 Reduced ferredoxin [cytosol] + 5 H+ [cytosol] + Plastoquinone-9 [mitochondrion] => 2 Oxidized ferredoxin [cytosol] + 3 H+ [thylakoid lumen] + Plastoquinol-9 [mitochondrion]
   Genes: None and None and None and None and None and None and None and None and None and None and None and None and None and None and None and None and None and None and None and None

2. Biomass: Cell wall (LPS and peptidoglycan)
   0.694139 O-antigen bound to core oligosaccharide lipid A (Synechococcus elongatus 7942) [extracellular space] + 0.192214 Three linked disacharide pentapeptide murein units (uncrosslinked, middle of chain) [compartment p] => Cell wall component of biomass [cytosol]

3. Sodium transport out via proton antiport (cytoplasm to periplasm)
   H+ [compartment p] + Sodium [cytosol] <=> H+ [cytosol] + Sodium [compartment p]
   Genes: Synpcc7942_2359 or Synpcc7942_0811 or Synpcc7942_1264 or Synpcc7942_0546 or Synpcc7942_0307 or Synpcc7942_2394 or Synpcc7942_2186

4. Methanol reversible transport via diffusion (periplasm)
   Methanol [cytosol] <=> Methanol [compartment p]

5. NAD(P)H dehydrogenase (plastoquinone-8 & 4 protons)( Thylakoid)
   2 Reduced ferredoxin [cytosol] + 5 H+ [cytosol] + Plastoquinone-9 [mitochondrion] => 2 Oxidized ferredoxin [cytosol] + 3 H+ [thylakoid lumen] + Plastoquinol-9 [mitochondrion]
   Genes: None and None and None and None and None and None and None and None and None and None and None and None and None and None and None and None and None and None and None and None Closed in the default model.

6. D-alanine transport back into the cytoplasm
   D-Alanine [compartment p] + ATP [cytosol] + H2O [cytosol] => ADP [cytosol] + D-Alanine [cytosol] + H+ [cytosol] + Orthophosphate [cytosol]
   Genes: None and None and None and None and None and None

7. Chloride (Cl-1) transport via diffusion (extracellular to periplasm)
   Chloride [extracellular space] <=> Chloride [compartment p]

Genes: None, Synpcc7942_2359, Synpcc7942_0811, Synpcc7942_1264, Synpcc7942_0546, Synpcc7942_0307, Synpcc7942_2394, Synpcc7942_2186